# Phosphatidylcholine Biosynthesis PC(22:1(13Z)/18:0) (SMP0166636, PW168305)

Organism: Rattus norvegicus
Category: Metabolite Pathway / Metabolic
Propagated by homology from PW015700

## Reactions among these elements
1. Ethanolamine + Adenosine triphosphate => O-Phosphoethanolamine + Adenosine diphosphate + Hydrogen Ion; enzyme: Choline/ethanolamine kinase (Chka)
2. Cytidine triphosphate + O-Phosphoethanolamine => Pyrophosphate + CDP-ethanolamine; enzyme: Ethanolamine-phosphate cytidylyltransferase (Pcyt2)
3. CDP-ethanolamine + DG(22:1(13Z)/18:0/0:0) => Cytidine monophosphate + PE(22:1(13Z)/18:0); enzyme: Choline/ethanolaminephosphotransferase
4. S-Adenosylmethionine + PE(22:1(13Z)/18:0) => S-Adenosylhomocysteine + PE-NMe(22:1(13Z)/18:0); enzyme: Phosphatidylethanolamine N-methyltransferase
5. PE-NMe(22:1(13Z)/18:0) + S-Adenosylmethionine => PE-NMe2(22:1(13Z)/18:0) + S-Adenosylhomocysteine; enzyme: Phosphatidylethanolamine N-methyltransferase
6. S-Adenosylmethionine + PE-NMe2(22:1(13Z)/18:0) => S-Adenosylhomocysteine + PC(22:1(13Z)/18:0); enzyme: Phosphatidylethanolamine N-methyltransferase
7. Choline + Adenosine triphosphate => Phosphorylcholine + Adenosine diphosphate; enzyme: Choline/ethanolamine kinase (Chka)
8. Phosphorylcholine + Cytidine triphosphate + Hydrogen Ion => CDP-Choline + Pyrophosphate; enzyme: Choline-phosphate cytidylyltransferase (Pcyt1a)
9. CDP-Choline + DG(22:1(13Z)/18:0/0:0) => Cytidine monophosphate + Hydrogen Ion + PC(22:1(13Z)/18:0); enzyme: Choline/ethanolaminephosphotransferase
10. Phosphorylcholine => CDP-Choline; enzyme: Choline-phosphate cytidylyltransferase A (Pcyt2)
11. PS(22:1(13Z)/18:0) => PE(22:1(13Z)/18:0) + Carbon dioxide; enzyme: Phosphatidylserine decarboxylase

## Proteins
Ethanolamine-phosphate cytidylyltransferase (Pcyt2, Q6AZ30); Ethanolamine-phosphate cytidylyltransferase (Pcyt2, O88637); Phosphatidylethanolamine N-methyltransferase (Pemt, Q08388); Phosphatidylethanolamine N-methyltransferase (Pemt, Q5BK89); Choline-phosphate cytidylyltransferase; Choline/ethanolamine kinase; Choline/EthanolaminePhosphoTransferase

## Genes in the diagram
Pcyt1b, Etnk2, Selenoi, Pisd

## Metabolites
Adenosine diphosphate; Adenosine triphosphate; Carbon dioxide; CDP-Choline; CDP-ethanolamine; Choline; Cytidine monophosphate; Cytidine triphosphate; DG(22:1(13Z)/18:0/0:0); Ethanolamine; Hydrogen Ion; O-Phosphoethanolamine; PC(22:1(13Z)/18:0); PE(22:1(13Z)/18:0); PE-NMe(22:1(13Z)/18:0); PE-NMe2(22:1(13Z)/18:0); Phosphorylcholine; PS(22:1(13Z)/18:0); Pyrophosphate; S-Adenosylhomocysteine; S-Adenosylmethionine

## Description
Phosphatidylcholines (PC) are a class of phospholipids that incorporate a phosphocholine headgroup into a diacylglycerol backbone. They are the most abundant phospholipid in eukaryotic cell membranes and has both structural and signalling roles. In eukaryotes, there exist two phosphatidylcholine biosynthesis pathways: the Kennedy pathway and the methylation pathway. The Kennedy pathway begins with the direct phosphorylation of free choline into phosphocholine followed by conversion into CDP-choline and subsequently phosphatidylcholine. It is the major synthesis route in animals. The methylation pathway involves the 3 successive methylations of phosphatidylethanolamine to form phosphatidylcholine. The first reaction of the Kennedy pathway involves the cytosol-localized enzyme choline/ethanolamine kinase catalyzing the conversion of choline into phosphocholine. Second, choline-phosphate cytidylyltransferase, localized to the endoplasmic reticulum membrane, catalyzes the conversion of phosphocholine to CDP-choline. Last, choline/ethanolaminephosphotransferase catalyzes phosphatidylcholine biosynthesis from CDP-choline. It requires either magnesium or manganese ions as cofactors. A parallel Kennedy pathway forms phosphatidylethanolamine from ethanolamine - the only difference being a different enzyme, ethanolamine-phosphate cytidylyltransferase, catalyzing the second step. Phosphatidylethanolamine is also synthesized from phosphatidylserine in the mitochondrial membrane by phosphatidylserine decarboxylase. Phosphatidylethanolamine funnels into the methylation pathway in which phosphatidylethanolamine N-methyltransferase (PEMT) then catalyzes three sequential N-methylation steps to convert phosphatidylethanolamine to phosphatidylcholine. PEMT uses S-adenosyl-L-methionine as a methyl donor.

## References
PMID 10493918, PMID 15489334, PMID 22673903, PMID 15057822, PMID 15632090